KBase model GCF_000017545.1: Pyrimidine metabolism
Organism: Fervidobacterium nodosum Rt17-B1
53 reactions and 31 genes.
The model file names no subsystems; reactions are grouped by the subsystem or pathway that their identifiers have in BiGG, VMH, KEGG or MetaCyc, so a group may be only a fragment of its pathway.

- ATP + CMP + H+ ⇌ ADP + CDP in the cytosol. ATP:CMP phosphotransferase (EC 2.7.4.14, 2.7.4.25), encoded by FNOD_RS06465. KEGG R00512.
- ATP + CDP ⇌ ADP + CTP in the cytosol. ATP:CDP phosphotransferase (EC 2.7.4.6), encoded by FNOD_RS00220. KEGG R00570.
- CTP + trdrd → H2O + dCTP + trdox in the cytosol. 2'-Deoxyuridine 5'-triphosphate:oxydized-thioredoxin 2'-oxidoreductase (EC 1.17.4.2), encoded by FNOD_RS06550. KEGG R02022.
- ATP + dCDP ⇌ ADP + dCTP in the cytosol. ATP:dCDP phosphotransferase (EC 2.7.4.6), encoded by FNOD_RS00220. KEGG R02326.
- dCTP + Cytidine ⇌ CMP + H+ + dCDP in the cytosol. dCTP:cytidine 5'-phosphotransferase (EC 2.7.1.48), encoded by FNOD_RS02340. KEGG R02371.
- ATP + H+ + dCMP ⇌ ADP + dCDP in the cytosol. ATP:dCMP phosphotransferase (EC 2.7.4.14, 2.7.4.25), encoded by FNOD_RS06465. KEGG R01665.
- Uridine + dCTP ⇌ H+ + UMP + dCDP in the cytosol. dCTP:uridine 5'-phosphotransferase (EC 2.7.1.48), encoded by FNOD_RS02340. KEGG R02327.
- dATP + Uridine ⇌ H+ + UMP + dADP in the cytosol. dATP:uridine 5'-phosphotransferase (EC 2.7.1.48), encoded by FNOD_RS02340. KEGG R01549.
- Uridine + TTP ⇌ H+ + UMP + dTDP in the cytosol. dTTP:uridine 5'-phosphotransferase (EC 2.7.1.48), encoded by FNOD_RS02340. KEGG R02097.
- H2O + UMP → Phosphate + Uridine in the cytosol. Uridine 5'-monophosphate phosphohydrolase (EC 3.1.3.5), encoded by FNOD_RS03290. KEGG R00963.
- UTP + Uridine ⇌ UDP + H+ + UMP in the cytosol. UTP:uridine 5'-phosphotransferase (EC 2.7.1.48), encoded by FNOD_RS02340. KEGG R00967.
- dGTP + Uridine ⇌ H+ + UMP + dGDP in the cytosol. dGTP:uridine 5'-phosphotransferase (EC 2.7.1.48), encoded by FNOD_RS02340. KEGG R01880.
- GTP + Uridine ⇌ GDP + H+ + UMP in the cytosol. GTP:uridine 5'-phosphotransferase (EC 2.7.1.48), encoded by FNOD_RS02340 or FNOD_RS00710. KEGG R00968.
- ATP + Uridine ⇌ ADP + H+ + UMP in the cytosol. ATP:uridine 5'-phosphotransferase (EC 2.7.1.48), encoded by FNOD_RS02340 or FNOD_RS00710. KEGG R00964.
- Uridine + dUTP ⇌ H+ + UMP + dUDP in the cytosol. dUTP:uridine 5'-phosphotransferase (EC 2.7.1.48), encoded by FNOD_RS02340. KEGG R02332.
- ITP + Uridine ⇌ H+ + IDP + UMP in the cytosol. ITP:uridine 5'-phosphotransferase (EC 2.7.1.48), encoded by FNOD_RS02340 or FNOD_RS00710. KEGG R00970.
- ITP + Cytidine ⇌ CMP + H+ + IDP in the cytosol. ITP:cytidine 5'-phosphotransferase (EC 2.7.1.48), encoded by FNOD_RS06465. KEGG R00962.
- dUTP + Cytidine ⇌ CMP + H+ + dUDP in the cytosol. dUTP:cytidine 5'-phosphotransferase (EC 2.7.1.48), encoded by FNOD_RS02340. KEGG R02372.
- ATP + dUDP ⇌ ADP + dUTP in the cytosol. ATP:dUDP phosphotransferase (EC 2.7.4.6), encoded by FNOD_RS00220. KEGG R02331.
- dGTP + Cytidine ⇌ CMP + H+ + dGDP in the cytosol. dGTP:cytidine 5'-phosphotransferase (EC 2.7.1.48), encoded by FNOD_RS02340. KEGG R02091.
- Phosphate + Uridine ⇌ Uracil + Ribose 1-phosphate in the cytosol. Uridine:phosphate alpha-D-ribosyltransferase (EC 2.4.2.2, 2.4.2.3), encoded by FNOD_RS07760. KEGG R01876.
- Uracil + ribose-5-phosphate → H2O + Pseudouridine 5'-phosphate in the cytosol. uracil hydro-lyase (adding D-ribose 5-phosphate;pseudouridine-5'-phosphate-forming) (EC 3.2.-.-, 4.2.1.70), encoded by (FNOD_RS03550 and FNOD_RS05375) or (FNOD_RS05775 and FNOD_RS04275 and FNOD_RS00530 and FNOD_RS00185). KEGG R01055.
- Uracil + PRPP → PPi + H+ + UMP in the cytosol. UMP:diphosphate phospho-alpha-D-ribosyltransferase (EC 2.4.2.9), encoded by FNOD_RS01440 and FNOD_RS04695. KEGG R00966.
- Phosphate + Deoxyuridine ⇌ Uracil + deoxyribose-1-phosphate in the cytosol. deoxyuridine:orthophosphate 2-deoxy-D-ribosyltransferase (EC 2.4.2.1, 2.4.2.23, 2.4.2.3), encoded by (FNOD_RS01930 and FNOD_RS01360) or FNOD_RS07760. KEGG R02484.
- Phosphate + Cytidine ⇌ Cytosine + Ribose 1-phosphate in the cytosol. Cytidine:orthophosphate alpha-D-ribosyltransferase (EC 2.4.2.2), encoded by FNOD_RS07760. KEGG R02296.
- TTP + Cytidine ⇌ CMP + H+ + dTDP in the cytosol. dTTP:cytidine 5'-phosphotransferase (EC 2.7.1.48), encoded by FNOD_RS02340. KEGG R02096.
- ATP + dTDP ⇌ ADP + TTP in the cytosol. ATP:dTDP phosphotransferase (EC 2.7.4.6), encoded by FNOD_RS00220. KEGG R02093.
- ATP + H+ + dTMP ⇌ ADP + dTDP in the cytosol. ATP:dTMP phosphotransferase (EC 2.7.4.12, 2.7.4.13, 2.7.4.9), encoded by FNOD_RS03600. KEGG R02094.
- dATP + Cytidine ⇌ CMP + H+ + dADP in the cytosol. dATP:cytidine 5'-phosphotransferase (EC 2.7.1.48), encoded by FNOD_RS02340. KEGG R01548.
- NADPH + H+ + trdox ⇌ NADP + trdrd in the cytosol. NADPH:oxidized-thioredoxin oxidoreductase (EC 1.6.4.5, 1.8.1.9), encoded by FNOD_RS04445 and FNOD_RS02495. KEGG R02016.
- UTP + trdrd → H2O + dUTP + trdox in the cytosol. 2'-Deoxyuridine 5'-triphosphate:oxydized-thioredoxin 2'-oxidoreductase (EC 1.17.4.2), encoded by FNOD_RS06550. KEGG R02023.
- ATP + NH3 + UTP ⇌ ADP + Phosphate + CTP + 2 H+ in the cytosol. UTP:ammonia ligase(ADP-forming) (EC 6.3.4.2), encoded by FNOD_RS01025. KEGG R00571.
- H2O + dCMP → Phosphate + Deoxycytidine in the cytosol. 2'-Deoxycytidine 5'-monophosphate phosphohydrolase (EC 3.1.3.-, 3.1.3.5), encoded by FNOD_RS03290. KEGG R01664.
- H2O + H+ + Deoxycytidine → NH3 + Deoxyuridine in the cytosol. Deoxycytidine aminohydrolase (EC 3.5.4.14, 3.5.4.5), encoded by FNOD_RS05215. KEGG R02485.
- ATP + Deoxyuridine ⇌ ADP + H+ + dUMP in the cytosol. ATP:deoxyuridine 5'-phosphotransferase (EC 2.7.1.21), encoded by FNOD_RS04135. KEGG R02099.
- H2O + dUMP → Phosphate + Deoxyuridine in the cytosol. 2'-Deoxyuridine 5'-monophosphate phosphohydrolase (EC 3.1.3.5), encoded by FNOD_RS03290 or FNOD_RS04965. KEGG R02102.
- 5-10-Methylenetetrahydrofolate + dUMP → dTMP + Dihydrofolate in the cytosol. 5,10-Methylenetetrahydrofolate:dUMP C-methyltransferase (EC 2.1.1.45), no gene assigned. KEGG R02101.
- H2O + dTMP → Phosphate + Thymidine in the cytosol. Thymidylate 5'-phosphohydrolase (EC 3.1.3.35, 3.1.3.5), encoded by FNOD_RS03290. KEGG R01569.
- ATP + Thymidine ⇌ ADP + H+ + dTMP in the cytosol. ATP:thymidine 5'-phosphotransferase (EC 2.7.1.21), encoded by FNOD_RS04135. KEGG R01567.
- H2O + H+ + dCMP → NH3 + dUMP in the cytosol. dCMP aminohydrolase (EC 3.5.4.12), encoded by FNOD_RS00240. KEGG R01663.
- PRPP + Orotate → PPi + H+ + Orotidylic acid in the cytosol. Orotidine-5'-phosphate:diphosphate phospho-alpha-D-ribosyl-transferase (EC 2.4.2.10), encoded by FNOD_RS02370. KEGG R01870.
- H+ + Orotidylic acid → CO2 + UMP in the cytosol. orotidine-5'-phosphate carboxy-lyase (UMP-forming) (EC 4.1.1.23), encoded by FNOD_RS02375. KEGG R00965.
- H2O + S-Dihydroorotate ⇌ H+ + N-Carbamoyl-L-aspartate in the cytosol. (S)-Dihydroorotate amidohydrolase (EC 3.5.2.3), encoded by FNOD_RS01740 and FNOD_RS02390. KEGG R01993.
- H2O + 2',3'-Cyclic CMP → H+ + 3'-CMP in the cytosol. 2',3'-Cyclic CMP 3'-nucleotidohydrolase (EC 3.1.4.16), encoded by FNOD_RS04130. KEGG R03929.
- H2O + CMP → Phosphate + Cytidine in the cytosol. Cytidine-5'-monophosphate phosphohydrolase (EC 3.1.3.5, 3.1.3.91), encoded by FNOD_RS03290. KEGG R00511.
- GTP + Cytidine ⇌ GDP + CMP + H+ in the cytosol. GTP:cytidine 5'-phosphotransferase (EC 2.7.1.-, 2.7.1.48), encoded by FNOD_RS02340 or FNOD_RS00710. KEGG R00517.
- ATP + Cytidine ⇌ ADP + CMP + H+ in the cytosol. ATP:cytidine 5'-phosphotransferase (EC 2.7.1.-, 2.7.1.213, 2.7.1.48), encoded by FNOD_RS02340 or FNOD_RS00710. KEGG R00513.
- UTP + Cytidine ⇌ UDP + CMP + H+ in the cytosol. UTP:cytidine 5'-phosphotransferase (EC 2.7.1.48), encoded by FNOD_RS02340 or FNOD_RS00710. KEGG R00516.
- H2O + H+ + Cytidine → NH3 + Uridine in the cytosol. Cytidine aminohydrolase (EC 3.5.4.5), encoded by FNOD_RS05215. KEGG R01878.
- H2O + 2',3'-Cyclic UMP → H+ + 3'-UMP in the cytosol. 2',3'-Cyclic UMP 3'-nucleotidohydrolase (EC 3.1.4.16), encoded by FNOD_RS04130. KEGG R03538.
- L-Aspartate + Carbamoylphosphate → Phosphate + H+ + N-Carbamoyl-L-aspartate in the cytosol. Carbamoyl-phosphate:L-aspartate carbamoyltransferase (EC 2.1.3.2), encoded by FNOD_RS01155 or FNOD_RS01155. KEGG R01397.
- ATP + UDP ⇌ ADP + UTP in the cytosol. ATP:UDP phosphotransferase (EC 2.7.4.6), encoded by FNOD_RS00220. KEGG R00156.
- H2O + ATP + L-Glutamine + UTP → ADP + Phosphate + L-Glutamate + CTP + 2 H+ in the cytosol. UTP:L-glutamine amido-ligase (ADP-forming) (EC 6.3.4.2), encoded by FNOD_RS01025. KEGG R00573.